Arginine and proline metabolism in Pseudomonas aeruginosa PAO1
Subsystem of Model Exported from COBRA Toolbox (hzauzqy/Exogenous-Nutrients), a genome-scale metabolic model of Pseudomonas aeruginosa PAO1. It holds 28 reactions and 29 genes.
The model file names no subsystems; reactions are grouped by the subsystem or pathway that their identifiers have in BiGG, VMH, KEGG or MetaCyc, so a group may be only a fragment of its pathway.

- NADP + L-Proline <-> NADPH + 2 H+ + 1-Pyrroline-5-carboxylate in the cytosol. L-Proline:NADP+ 5-oxidoreductase (EC 1.5.1.2), encoded by proC.
- H2O + L-Arginine -> Ornithine + Urea in the cytosol. L-Arginine amidinohydrolase (EC 3.5.3.1), encoded by gbuA or gpuA or PA3175.
- Ornithine + Carbamoylphosphate -> Phosphate + 2 H+ + Citrulline in the cytosol. Carbamoyl-phosphate:L-ornithine carbamoyltransferase (EC 2.1.3.3), encoded by argF or arcB.
- Ornithine + H+ -> CO2 + Putrescine in the cytosol. L-Ornithine carboxy-lyase (EC 4.1.1.17), encoded by speC or ldcA.
- 2-Oxoglutarate + Putrescine <-> L-Glutamate + 4-Aminobutanal in the cytosol. putrescine:2-oxoglutarate aminotransferase (EC 2.6.1.29, 2.6.1.82), encoded by spuC.
- 2-Oxoglutarate + N-Acetylornithine <-> L-Glutamate + 2-Acetamido-5-oxopentanoate in the cytosol. N2-Acetyl-L-ornithine:2-oxoglutarate aminotransferase (EC 2.6.1.11), encoded by aruC.
- 2-Oxoglutarate + Ornithine <-> L-Glutamate + L-Glutamate5-semialdehyde in the cytosol. L-Ornithine:2-oxo-acid aminotransferase (EC 2.6.1.13), encoded by aruC.
- H2O + N-Succinyl-L-glutamate <-> L-Glutamate + Succinate in the cytosol. N-succinyl-L-glutamate amidohydrolase (EC 3.5.1.96), encoded by aruE.
- L-Glutamate + N-Acetylornithine <-> Ornithine + N-Acetyl-L-glutamate in the cytosol. N2-Acetyl-L-ornithine:L-glutamate N-acetyltransferase (EC 2.3.1.35), encoded by argJ.
- H2O + N-Acetylornithine <-> Acetate + Ornithine in the cytosol. N2-Acetyl-L-ornithine amidohydrolase (EC 3.5.1.14, 3.5.1.16), encoded by argE.
- ATP + H+ + N-Acetyl-L-glutamate <-> ADP + n-acetylglutamyl-phosphate in the cytosol. ATP:N-acetyl-L-glutamate 5-phosphotransferase (EC 2.7.2.8), encoded by argB.
- ATP + L-Glutamate + H+ <-> ADP + L-Glutamyl 5-phosphate in the cytosol. ATP:L-glutamate 5-phosphotransferase (EC 2.7.2.11), encoded by proB.
- NADPH + L-Glutamyl 5-phosphate -> NADP + Phosphate + L-Glutamate5-semialdehyde in the cytosol. L-Glutamate-5-semialdehyde:NADP+ 5-oxidoreductase (phosphorylationg) (EC 1.2.1.41), encoded by proA.
- H2O + NAD + L-Glutamate5-semialdehyde -> NADH + L-Glutamate + 2 H+ in the cytosol. L-Glutamate 5-semialdehyde:NAD+ oxidoreductase (EC 1.5.1.12), encoded by putA.
- Acetyl-CoA + L-Glutamate -> CoA + H+ + N-Acetyl-L-glutamate in the cytosol. Acetyl-CoA:L-glutamate N-acetyltransferase (EC 2.3.1.1), encoded by argA.
- 2-Oxoglutarate + N2-Succinyl-L-ornithine <-> L-Glutamate + N-Succinyl-L-glutamate 5-semialdehyde in the cytosol. N2-succinyl-L-ornithine:2-oxoglutarate 5-aminotransferase (EC 2.6.1.-), encoded by aruC.
- H2O + NAD + N-Succinyl-L-glutamate 5-semialdehyde -> NADH + 2 H+ + N-Succinyl-L-glutamate in the cytosol. N-succinyl-L-glutamate 5-semialdehyde:NAD+ oxidoreductase (EC 1.2.1.-), encoded by aruD.
- L-Glutamate5-semialdehyde -> H2O + H+ + 1-Pyrroline-5-carboxylate in the cytosol. L-glutamate 5-semialdehyde dehydratase (spontaneous), no gene assigned.
- NADP + Phosphate + 2-Acetamido-5-oxopentanoate -> NADPH + n-acetylglutamyl-phosphate in the cytosol. N-Acetyl-L-glutamate-5-semialdehyde:NADP+ 5-oxidoreductase (EC 1.2.1.38), encoded by argC.
- H2O + NAD + 4-Aminobutanal -> NADH + 2 H+ + GABA in the cytosol. 4-aminobutanal:NAD+ 1-oxidoreductase (EC 1.2.1.19, 1.2.1.3), encoded by PA0219 or PA5312.
- L-Arginine + H+ -> CO2 + Agmatine in the cytosol. L-Arginine carboxy-lyase (EC 4.1.1.19), encoded by speA or speC or ldcA.
- H2O + Agmatine -> Urea + Putrescine in the cytosol. Agmatine amidinohydrolase (EC 3.5.3.11), encoded by gpuA or gbuA.
- H2O + Agmatine -> NH3 + N-Carbamoylputrescine in the cytosol. Agmatine iminohydrolase (EC 3.5.3.12), encoded by aguA.
- H2O + 2 H+ + N-Carbamoylputrescine -> CO2 + NH3 + Putrescine in the cytosol. N-Carbamoylputrescine amidohydrolase (EC 3.5.1.53), encoded by aguB.
- H2O + 4-Guanidinobutanoate -> Urea + GABA in the cytosol. 4-Guanidinobutanoate amidinohydrolase (EC 3.5.3.7), encoded by gbuA.
- H2O + L-Arginine -> NH3 + Citrulline in the cytosol. L-Arginine iminohydrolase (EC 3.5.3.6), encoded by arcA.
- L-Arginine + Succinyl-CoA -> CoA + H+ + N2-Succinyl-L-arginine in the cytosol. succinyl-CoA:L-arginine N2-succinyltransferase (EC 2.3.1.109), encoded by aruG and aruF.
- 2 H2O + 2 H+ + N2-Succinyl-L-arginine -> CO2 + 2 NH3 + N2-Succinyl-L-ornithine in the cytosol. N2-succinyl-L-arginine iminohydrolase (decarboxylating) (EC 3.5.3.-), encoded by aruB.